One subsystem of YL58 (AGStecher/OMM12-Resource), a genome-scale metabolic model of Blautia producta: 33 reactions.

1. Butanoate:CoA ligase (AMP-forming), EC 6.2.1.3
   ATP + CoA + Butyrate -> PPi + H+ + AMP + Butyryl-CoA  (cytosol)

2. Palmitate:CoA ligase (AMP-forming), EC 6.2.1.3
   ATP + CoA + Palmitate -> PPi + H+ + AMP + Palmitoyl-CoA  (cytosol)

3. FACOAL140(ISO), EC 6.2.1.3
   ATP + CoA + fa1 -> PPi + AMP + fa1coa  (cytosol)

4. FACOAL150(anteiso), EC 6.2.1.3
   ATP + CoA + fa4 -> PPi + AMP + fa4coa  (cytosol)

5. FACOAL150(ISO), EC 6.2.1.3
   ATP + CoA + fa3 -> PPi + AMP + fa3coa  (cytosol)

6. FACOAL160(ISO), EC 6.2.1.3
   ATP + CoA + fa6 -> PPi + AMP + fa6coa  (cytosol)

7. FACOAL170(anteiso), EC 6.2.1.3
   ATP + CoA + fa12 -> PPi + AMP + fa12coa  (cytosol)

8. FACOAL170(ISO), EC 6.2.1.3
   ATP + CoA + fa11 -> PPi + AMP + fa11coa  (cytosol)

9. acyl-coenzyme A ligase, EC 6.2.1.3
   ATP + CoA + Myristic acid -> PPi + H+ + AMP + Myristoyl-CoA  (cytosol)

10. fatty-acid-CoA ligase (decanoate transport via vectoral Co-A coupling), EC 6.2.1.3
   ATP [cytosol] + CoA [cytosol] + H+ [extracellular space] + Decanoate [extracellular space] -> PPi [cytosol] + 2 H+ [cytosol] + AMP [cytosol] + Decanoyl-CoA [cytosol]

11. fatty-acid-CoA ligase (dodecanoate transport via vectoral Co-A coupling), EC 6.2.1.3
   ATP [cytosol] + CoA [cytosol] + H+ [extracellular space] + ddca [extracellular space] -> PPi [cytosol] + 2 H+ [cytosol] + AMP [cytosol] + Lauroyl-CoA [cytosol]

12. fatty-acid-CoA ligase (tetradecanoate transport via vectoral Co-A coupling), EC 6.2.1.3
   ATP [cytosol] + CoA [cytosol] + H+ [extracellular space] + Myristic acid [extracellular space] -> PPi [cytosol] + 2 H+ [cytosol] + AMP [cytosol] + Myristoyl-CoA [cytosol]

13. fatty-acid-CoA ligase (tetradecenoate transport via vectoral Co-A coupling), EC 6.2.1.3
   ATP [cytosol] + CoA [cytosol] + H+ [extracellular space] + tetradecenoate [extracellular space] -> PPi [cytosol] + H+ [cytosol] + AMP [cytosol] + Tetradecenoyl-CoA [cytosol]

14. fatty-acid-CoA ligase (hexadecanoate transport via vectoral Co-A coupling), EC 6.2.1.3
   ATP [cytosol] + CoA [cytosol] + H+ [extracellular space] + Palmitate [extracellular space] -> PPi [cytosol] + 2 H+ [cytosol] + AMP [cytosol] + Palmitoyl-CoA [cytosol]

15. fatty-acid-CoA ligase (hexadecenoate transport via vectoral Co-A coupling), EC 6.2.1.3
   ATP [cytosol] + CoA [cytosol] + H+ [extracellular space] + hexadecenoate [extracellular space] -> PPi [cytosol] + H+ [cytosol] + AMP [cytosol] + Hexadecenoyl-CoA [cytosol]

16. fatty-acid-CoA ligase (octadecanoate transport via vectoral Co-A coupling), EC 6.2.1.3
   ATP [cytosol] + CoA [cytosol] + H+ [extracellular space] + ocdca [extracellular space] -> PPi [cytosol] + 2 H+ [cytosol] + AMP [cytosol] + strcoa [cytosol]

17. fatty-acid-CoA ligase (octadecenoate transport via vectoral Co-A coupling), EC 6.2.1.3
   ATP [cytosol] + CoA [cytosol] + H+ [extracellular space] + octadecenoate [extracellular space] -> PPi [cytosol] + H+ [cytosol] + AMP [cytosol] + Octadecenoyl-CoA [cytosol]

18. fatty-acid-CoA ligase (hexanoate transport via vectoral Co-A coupling), EC 6.2.1.3
   ATP [cytosol] + CoA [cytosol] + H+ [extracellular space] + Hexanoate [extracellular space] -> PPi [cytosol] + 2 H+ [cytosol] + AMP [cytosol] + Hexanoyl-CoA [cytosol]

19. fatty-acid-CoA ligase (octanoate transport via vectoral Co-A coupling), EC 6.2.1.3
   ATP [cytosol] + CoA [cytosol] + H+ [extracellular space] + octanoate [extracellular space] -> PPi [cytosol] + 2 H+ [cytosol] + AMP [cytosol] + Octanoyl-CoA [cytosol]

20. octanoyl-CoA ligase, EC 6.2.1.3
   ATP + CoA + octanoate -> PPi + H+ + AMP + Octanoyl-CoA  (cytosol)

21. fatty-acid--CoA ligase (octadecynoate), EC 6.2.1.3
   ATP + CoA + octadecynoate -> PPi + AMP + Octadecynoyl-CoA  (cytosol)

22. acyl-coenzyme A ligase, EC 6.2.1.3
   ATP + CoA + ocdca -> PPi + H+ + AMP + strcoa  (cytosol)

23. acyl-coenzyme A ligase, EC 6.2.1.3
   ATP + CoA + ddca -> PPi + H+ + AMP + Lauroyl-CoA  (cytosol)

24. fatty-acid--CoA ligase (decanoate), peroxisomal, EC 6.2.1.3
   ATP + CoA + Decanoate -> PPi + H+ + AMP + Decanoyl-CoA  (cytosol)

25. fatty-acid--CoA ligase (Iso-C16:1), EC 6.2.1.3
   ATP + CoA + Fatty acid (Iso-C16:1) <-> PPi + H+ + AMP + Iso-C16:1 CoA  (cytosol)

26. fatty-acid--CoA ligase (anteiso-C17:1), EC 6.2.1.3
   ATP + CoA + Fatty acid (Anteiso-C17:1) <-> PPi + H+ + AMP + Anteiso-C17:1 CoA  (cytosol)

27. fatty-acid--CoA ligase (Iso-C17:1), EC 6.2.1.3
   ATP + CoA + Fatty acid (Iso-C17:1) <-> PPi + H+ + AMP + Iso-C17:1 CoA  (cytosol)

28. fatty-acid--CoA ligase (Iso-C14:0), EC 6.2.1.3
   ATP + CoA + fa1 -> PPi + AMP + Iso-C14:0 CoA  (cytosol)

29. fatty-acid--CoA ligase (anteiso-C15:0), EC 6.2.1.3
   ATP + CoA + fa4 -> PPi + AMP + Anteiso-C15:0 CoA  (cytosol)

30. fatty-acid--CoA ligase (Iso-C15:0), EC 6.2.1.3
   ATP + CoA + fa3 -> PPi + AMP + Iso-C15:0 CoA  (cytosol)

31. fatty-acid--CoA ligase (Iso-C16:0), EC 6.2.1.3
   ATP + CoA + fa6 -> PPi + AMP + Iso-C16:0 CoA  (cytosol)

32. fatty-acid--CoA ligase (Iso-C17:0), EC 6.2.1.3
   ATP + CoA + fa11 -> PPi + AMP + Iso-C17:0 CoA  (cytosol)

33. acyl coa transferase (c18:1(c9)), EC 6.2.1.3
   ATP + CoA + Oleate -> PPi + H+ + AMP + cis-octadec-9-enoyl-coa  (cytosol)

Subsystem: linoleate biosynthesis II (animals)